Cardiolipin Biosynthesis CL(11:0/18:2(9Z,11Z)/18:2(9Z,11Z)/i-24:0) (SMP0185265)

Organism: Homo sapiens
Category: Metabolite Pathway / Metabolic

Description:
Cardiolipin (CL) is an important component of the inner mitochondrial membrane where it constitutes about 20% of the total lipid composition. It is essential for the optimal function of numerous enzymes that are involved in mitochondrial energy metabolism (Wikipedia). Cardiolipin biosynthesis occurs mainly in the mitochondria, but there also exists an alternative synthesis route for CDP-diacylglycerol that takes place in the endoplasmic reticulum. This second route may supplement this pathway. All membrane-localized enzymes are coloured dark green in the image. First, dihydroxyacetone phosphate (or glycerone phosphate) from glycolysis is used by the cytosolic enzyme glycerol-3-phosphate dehydrogenase [NAD(+)] to synthesize sn-glycerol 3-phosphate. Second, the mitochondrial outer membrane enzyme glycerol-3-phosphate acyltransferase esterifies an acyl-group to the sn-1 position of sn-glycerol 3-phosphate to form 1-acyl-sn-glycerol 3-phosphate (lysophosphatidic acid or LPA). Third, the enzyme 1-acyl-sn-glycerol-3-phosphate acyltransferase converts LPA into phosphatidic acid (PA or 1,2-diacyl-sn-glycerol 3-phosphate) by esterifying an acyl-group to the sn-2 position of the glycerol backbone. PA is then transferred to the inner mitochondrial membrane to continue cardiolipin synthesis. Fourth, magnesium-dependent phosphatidate cytidylyltransferase catalyzes the conversion of PA into CDP-diacylglycerol. Fifth, CDP-diacylglycerol--glycerol-3-phosphate 3-phosphatidyltransferase synthesizes phosphatidylglycerophosphate (PGP). Sixth, phosphatidylglycerophosphatase and protein-tyrosine phosphatase dephosphorylates PGP to form phosphatidylglycerol (PG). Last, cardiolipin synthase catalyzes the synthesis of cardiolipin by transferring a phosphatidyl group from a second CDP-diacylglycerol to PG. It requires a divalent metal cation cofactor.

Reactions among these elements:
1. Dihydroxyacetone phosphate + NADH => Glycerol 3-phosphate + NAD; enzyme: Glycerol-3-phosphate dehydrogenase [NAD(+)], cytoplasmic (GPD1)

Proteins:
Glycerol-3-phosphate dehydrogenase [NAD(+)], cytoplasmic (GPD1, P21695); 1-Acyl-sn-glycerol-3-phosphate acyltransferase epsilon (AGPAT5, Q9NUQ2); Phosphatidate cytidylyltransferase 2 (CDS2, O95674); CDP-diacylglycerol--glycerol-3-phosphate 3-phosphatidyltransferase, mitochondrial (PGS1, Q32NB8); Phosphatidylglycerophosphatase and protein-tyrosine phosphatase 1 (PTPMT1, Q8WUK0); Cardiolipin synthase (CRLS1, Q9UJA2); Glycerol-3-phosphate acyltransferase

Genes in the diagram:
GPAM

Metabolites:
(9Z,11Z)-Octadecadienoyl-CoA; CDP-DG(18:2(9Z,11Z)/i-24:0); Coenzyme A; Cytidine monophosphate; Cytidine triphosphate; Dihydroxyacetone phosphate; Glycerol 3-phosphate; Hydrogen Ion; NAD; NADH; PG(16:0/16:0); Phosphate; Pyrophosphate; Undecanoyl-CoA; Water

References:
PMID 16678169, PMID 21173190, PMID 22409430, PMID 18238778, PMID 16460752, PMID 24549054, PMID 7772607, PMID 14702039, PMID 17974005